TBhypo3219 (celawson87/reverseEcology), a genome-scale metabolic model of an organism or community that the file does not name: subsystems with one or two reactions
The model file names no subsystems; reactions are grouped by the subsystem or pathway that their identifiers have in BiGG, VMH, KEGG or MetaCyc, so a group may be only a fragment of its pathway.

- ATP + D-Lyxulose <=> ADP + D-Xylulose5-phosphate in the cytosol. ATP:D-xylulose 5-phosphotransferase (EC 2.7.1.17), encoded by TBhypo3219_CDS_1754.
Subsystem: Pentose and glucuronate interconversions

- NADH + H+ + Crotonyl-CoA => NAD + Butyryl-CoA in the cytosol. Butanoyl-CoA:(acceptor) 2,3-oxidoreductase (EC 1.3.1.44, 1.3.8.1), encoded by TBhypo3219_CDS_1569.
Subsystem: Lysine degradation

- L-Phenylalanine + H+ => CO2 + Phenethylamine in the cytosol. L-Phenylalanine carboxy-lyase (EC 4.1.1.28, 4.1.1.53), encoded by TBhypo3219_CDS_1687.
- NAD + (3S)-3-Hydroxyadipyl-CoA <=> NADH + H+ + 3-Oxoadipyl-CoA in the cytosol. (S)-3-hydroxyacyl-CoA:NAD+ oxidoreductase (EC 1.1.1.157, 1.1.1.35), encoded by unknown gene and TBhypo3219_CDS_1257.
Subsystem: Phenylalanine metabolism

- L-Alanine + 3-Oxopropanoate <=> Pyruvate + beta-Alanine in the cytosol. L-Alanine:3-oxopropanoate aminotransferase (EC 2.6.1.18), encoded by TBhypo3219_CDS_835 or TBhypo3219_CDS_2107.
Subsystem: beta-Alanine metabolism

- ATP + L-Alanine + UDP-MurNAc => ADP + Phosphate + H+ + UDP-N-acetylmuramoyl-L-alanine in the cytosol. UDP-N-acetylmuramate:L-alanine ligase (ADP-forming) (EC 6.3.2.8), encoded by TBhypo3219_CDS_1343.
Subsystem: D-Glutamine and D-glutamate metabolism

- H2O + (R)-S-Lactoylglutathione => GSH + H+ + D-Lactate in the cytosol. S-(2-Hydroxyacyl)glutathione hydrolase (EC 3.1.2.6), encoded by TBhypo3219_CDS_2244 or TBhypo3219_CDS_2279 or TBhypo3219_CDS_1828.
- NADP + L-Malate => NADPH + CO2 + Pyruvate in the cytosol. (S)-Malate:NADP+ oxidoreductase(oxaloacetate-decarboxylating) (EC 1.1.1.40), encoded by TBhypo3219_CDS_1771 or TBhypo3219_CDS_1952.
Subsystem: Pyruvate metabolism

- L-Alanine <=> D-Alanine in the cytosol. L-Alanine racemase (EC 5.1.1.1), encoded by TBhypo3219_CDS_2495.
- ATP + 2 D-Alanine => ADP + Phosphate + H+ + Ala-Ala in the cytosol. D-AlanineD-Alanine ligase (ADP-forming) (EC 6.3.2.4), encoded by TBhypo3219_CDS_2221.
Subsystem: D-Alanine metabolism

- H2O + NAD + 5-Carboxymethyl-2-hydroxymuconic semialdehyde => NADH + 2 H+ + 5-Carboxymethyl-2-hydroxymuconate in the cytosol. 5-carboxymethyl-2-hydroxymuconic-semialdehyde:NAD+ oxidoreductase (EC 1.1.1.312, 1.2.1.45, 1.2.1.60), encoded by TBhypo3219_CDS_2114.
- H+ + L-Tyrosine => CO2 + Tyramine in the cytosol. L-Tyrosine carboxy-lyase (EC 4.1.1.25, 4.1.1.28), encoded by TBhypo3219_CDS_1687.
Subsystem: Tyrosine metabolism

- H2O + Inositol 4-phosphate => Phosphate + H+ + L-Inositol in the cytosol. myo-Inositol 4-phosphate phosphahydrolase (EC 3.1.3.25), encoded by TBhypo3219_CDS_2214.
- H2O + Inositol 1-phosphate => Phosphate + H+ + L-Inositol in the cytosol. myo-Inositol 1-phosphate phosphahydrolase (EC 3.1.3.25), encoded by TBhypo3219_CDS_2214.
Subsystem: Inositol phosphate metabolism

- ATP + Riboflavin <=> ADP + FMN in the cytosol. ATP:riboflavin 5'-phosphotransferase (EC 2.7.1.26), encoded by TBhypo3219_CDS_2034 and TBhypo3219_CDS_2034.
- ATP + FMN => PPi + FAD in the cytosol. ATP:FMN adenylyltransferase (EC 2.7.7.2), encoded by TBhypo3219_CDS_2034 and TBhypo3219_CDS_2034.
Subsystem: Riboflavin metabolism

- 7 Isopentenyldiphosphate + trans,trans,cis-Geranylgeranyl diphosphate => 7 PPi + Bactoprenyl diphosphate in the cytosol. di-trans,poly-cis-Decaprenyl-diphosphate:isopentenyl-diphosphate (EC 2.5.1.31), encoded by TBhypo3219_CDS_1308.
- NADP + 2-C-methyl-D-erythritol4-phosphate <=> NADPH + H+ + 1-deoxy-D-xylulose5-phosphate in the cytosol. 1-Deoxy-D-xylulose-5-phosphate isomeroreductase (EC 1.1.1.267), encoded by TBhypo3219_CDS_1369.
Subsystem: Terpenoid backbone biosynthesis

- H2O + CELB => 2 D-Glucose in the cytosol. 1,4-beta-D-Glucan glucohydrolase (EC 3.2.1.21, 3.2.1.74), encoded by TBhypo3219_CDS_1616.
- H2O + CELB => 2 beta-D-Glucose in the cytosol. beta-D-Glucoside glucohydrolase (EC 3.2.1.21), encoded by TBhypo3219_CDS_1616.
Subsystem: Starch and sucrose metabolism

- H2O + Cys-Gly <=> Glycine + L-Cysteine in the cytosol. membrane alanyl aminopeptidase (EC 3.4.11.1, 3.4.11.2, 3.4.11.23), encoded by TBhypo3219_CDS_1735 or TBhypo3219_CDS_1788 or TBhypo3219_CDS_2480 or TBhypo3219_CDS_1727.
- H2O2 + 2 GSH => 2 H2O + Oxidized glutathione in the cytosol. Glutathione:hydrogen-peroxide oxidoreductase (EC 1.11.1.9), encoded by TBhypo3219_CDS_1658.
Subsystem: Glutathione metabolism

- Glycerol-3-phosphate + strcoa => CoA + 1-octadecanoyl-sn-glycerol 3-phosphate in the cytosol. stearoyl-glycerol-3-phosphate O-acyltransferase (EC 2.3.1.15), encoded by unknown gene and (TBhypo3219_CDS_2422 or TBhypo3219_CDS_2421).
Subsystem: superpathway of phospholipid biosynthesis I (bacteria)

- D-fructose-6-phosphate + Glyceraldehyde3-phosphate <=> D-Xylulose5-phosphate + D-Erythrose4-phosphate in the cytosol. D-Fructose 6-phosphate:D-glyceraldehyde-3-phosphate glycolaldehyde (EC 2.2.1.1), encoded by TBhypo3219_CDS_1874.
- Sedoheptulose 1,7-bisphosphate <=> Glycerone-phosphate + D-Erythrose4-phosphate in the cytosol. Sedoheptulose 1,7-bisphosphate D-glyceraldehyde-3-phosphate-lyase (EC 4.1.2.-, 4.1.2.13), encoded by TBhypo3219_CDS_2016.
Subsystem: Carbon fixation in photosynthetic organisms

- 3-phosphoadenylylsulfate + trdrd => Adenosine 3-5-bisphosphate + Sulfite + trdox in the cytosol. adenosine 3',5'-bisphosphate,sulfite:oxidized-thioredoxin oxidoreductase (EC 1.8.4.8), encoded by TBhypo3219_CDS_2057 and TBhypo3219_CDS_2057.
Subsystem: Sulfur metabolism

- ATP + Sedoheptulose7-phosphate <=> ADP + Sedoheptulose 1,7-bisphosphate in the cytosol. ATP:Sedoheptulose 7-phosphate 1-phosphotransferase (EC 2.7.1.11), encoded by TBhypo3219_CDS_1774.
Subsystem: sedoheptulose bisphosphate bypass

- ATP + D-Tagatose 6-phosphate <=> ADP + D-Tagatose 1,6-biphosphate in the cytosol. ATP:D-tagatose-6-phosphate 1-phosphotransferase (EC 2.7.1.11, 2.7.1.144, 2.7.1.56), encoded by TBhypo3219_CDS_1774.
Subsystem: Galactose metabolism

- ATP + Glycerol <=> ADP + Glycerol-3-phosphate in the cytosol. ATP:glycerol 3-phosphotransferase (EC 2.7.1.30), encoded by TBhypo3219_CDS_1568.
- H2O + NAD + D-Glyceraldehyde => NADH + 2 H+ + Glycerate in the cytosol. D-Glyceraldehyde:NAD+ oxidoreductase (EC 1.2.1.3), encoded by TBhypo3219_CDS_1243 or TBhypo3219_CDS_1244.
Subsystem: Glycerolipid metabolism

- NADH + H+ + Ubiquinone-8 => NAD + Ubiquinol-8 in the cytosol. NADH dehydrogenase (ubiquinone-8 ) (EC 1.6.5.2, 1.6.5.3, 1.6.5.9), encoded by TBhypo3219_CDS_1328.
- Succinate + Ubiquinone-8 <=> Fumarate + Ubiquinol-8 in the cytosol. succinate dehydrogenase (irreversible) (EC 1.3.5.1, 1.3.99.1), encoded by (TBhypo3219_CDS_1854 and TBhypo3219_CDS_1853) or TBhypo3219_CDS_1853.
Subsystem: aerobic respiration I (cytochrome c)

- H+ + H2CO3 <=> H2O + CO2 in the cytosol. Carbonic acid hydro-lyase (EC 4.2.1.1), encoded by TBhypo3219_CDS_1777.
Subsystem: Nitrogen metabolism

- NADP + (S)-3-Hydroxybutyryl-CoA <=> NADPH + H+ + Acetoacetyl-CoA in the cytosol. (S)-3-Hydroxybutanoyl-CoA:NADP+ oxidoreductase (EC 1.1.1.157), encoded by TBhypo3219_CDS_1257.
Subsystem: Benzoate degradation

- UDP-N-acetylglucosamine + Undecaprenylphosphate <=> UMP + Undecaprenyl diphospho N-acetyl-glucosamine in the cytosol. UDP-N-acetylglucosamine:undecaprenylphosphate N-acetylglucosamine -1-phosphate transferase (EC 2.7.8.33), encoded by TBhypo3219_CDS_1288.
Subsystem: enterobacterial common antigen biosynthesis

- Isopentenyldiphosphate + Farnesyldiphosphate => PPi + trans,trans,cis-Geranylgeranyl diphosphate in the cytosol. Farnesyl diphosphate:Isopentenyl diphosphate farnesyl transferase (EC 2.5.1.-), encoded by TBhypo3219_CDS_1308.
Subsystem: rubber biosynthesis

- Fumarate + FADH2 => FAD + Succinate in the cytosol. Succinate:(acceptor) oxidoreductase (EC 1.3.99.1), encoded by TBhypo3219_CDS_1854 and unknown gene and TBhypo3219_CDS_1853.
Subsystem: Carbon fixation pathways in prokaryotes

- H2O + PPi => 2 Phosphate + 2 H+ in the cytosol. Pyrophosphate phosphohydrolase (EC 3.6.1.1), encoded by TBhypo3219_CDS_1258.
Subsystem: (aminomethyl)phosphonate degradation

- NAD + CoA + ACTN <=> NADH + Acetyl-CoA + H+ + Acetaldehyde in the cytosol. Acetoin dehydrogenase (EC 2.3.1.190), encoded by unknown genes and TBhypo3219_CDS_1733 and TBhypo3219_CDS_1734.
Subsystem: acetoin degradation